Ubiquinone and other terpenoid-quinone biosynthesis in Myxococcus xanthus DK 1622
Subsystem of KBase model GCF_000012685.1, a genome-scale metabolic model of Myxococcus xanthus DK 1622. It holds 17 reactions and 27 genes.
The model file names no subsystems; reactions are grouped by the subsystem or pathway that their identifiers have in BiGG, VMH, KEGG or MetaCyc, so a group may be only a fragment of its pathway.

1. L-Tyrosine:2-oxoglutarate aminotransferase, EC 2.6.1.1, 2.6.1.5, 2.6.1.57
   2-Oxoglutarate + L-Tyrosine <-> L-Glutamate + p-hydroxyphenylpyruvate  (cytosol)
   Genes: (MXAN_RS02570 and MXAN_RS18200 and MXAN_RS34235 and pdxR and MXAN_RS06825 and MXAN_RS16395 and MXAN_RS05400 and pdxR and MXAN_RS07780) or MXAN_RS20530
   KEGG R00734

2. 4-Hydroxyphenylpyruvate:oxygen oxidoreductase (hydroxylating,decarboxylating), EC 1.13.11.27
   O2 + p-hydroxyphenylpyruvate <-> CO2 + Homogentisate  (cytosol)
   Genes: hppD
   KEGG R02521

3. Chorismate hydroxymutase, EC 5.4.4.2, 5.4.99.6
   Chorismate <-> Isochorismate  (cytosol)
   Genes: MXAN_RS17090 or dhbC or MXAN_RS17090
   KEGG R01717

4. 2-succinyl-5-enolpyruvyl-6-hydroxy-3-cyclohexene-1-carboxylate synthase, EC 2.2.1.9
   2-Oxoglutarate + H+ + Isochorismate -> CO2 + 2-Succinyl-5-enolpyruvyl-6-hydroxy-3-cyclohexene-1-carboxylate  (cytosol)
   Genes: menD
   KEGG R08165

5. 2-succinyl-6-hydroxy-2,4-cyclohexadiene-1-carboxylate synthase, EC 4.2.99.20
   2-Succinyl-5-enolpyruvyl-6-hydroxy-3-cyclohexene-1-carboxylate -> Pyruvate + SHCHC  (cytosol)
   Genes: menH
   KEGG R08166

6. (1R,6R)-6-hydroxy-2-succinylcyclohexa-2,4-diene-1-carboxylate hydrolyase (2-succinylbenzoate-forming), EC 4.2.1.113
   SHCHC -> H2O + Succinylbenzoate  (cytosol)
   Genes: menC
   KEGG R04031

7. O-Succinylbenzoate:CoA ligase (AMP-forming), EC 6.2.1.26
   ATP + CoA + Succinylbenzoate -> PPi + AMP + H+ + Succinylbenzoyl-CoA  (cytosol)
   Genes: menE
   KEGG R04030

8. O-Succinylbenzoyl-CoA 1,4-dihydroxy-2-naphthoate-lyase, EC 4.1.3.36
   Succinylbenzoyl-CoA -> CoA + 1-4-Dihydroxy-2-naphthoate  (cytosol)
   Genes: MXAN_RS15285
   KEGG R04150

9. 4-(2-carboxyphenyl)-4-oxobutanoyl-CoA dehydratase (cyclizing), EC 4.1.3.36
   H+ + Succinylbenzoyl-CoA -> H2O + 1,4-Dihydroxy-2-naphthoyl-CoA  (cytosol)
   Genes: MXAN_RS15285
   KEGG R07263

10. 1,4-dihydroxy-2-naphthoyl-CoA hydrolase, EC 3.1.2.28
   H2O + 1,4-Dihydroxy-2-naphthoyl-CoA -> CoA + H+ + 1-4-Dihydroxy-2-naphthoate  (cytosol)
   Genes: MXAN_RS27845 and MXAN_RS35005 and MXAN_RS03970 and MXAN_RS36170 and MXAN_RS16365 and MXAN_RS15885 and MXAN_RS06660 and MXAN_RS27465 and MXAN_RS32960 and MXAN_RS24235
   KEGG R07262

11. chorismate pyruvate-lyase (4-hydroxybenzoate-forming), EC 4.1.3.40
   Chorismate -> Pyruvate + 4-Hydroxybenzoate  (cytosol)
   KEGG R01302

12. all-trans-octaprenyl-diphosphate:4-hydroxybenzoate 3-octaprenyltransferase, EC 2.5.1.-, 2.5.1.39
   4-Hydroxybenzoate + Farnesylfarnesylgeraniol -> PPi + H+ + 3-Octaprenyl-4-hydroxybenzoate  (cytosol)
   KEGG R05615

13. 3-octaprenyl-4-hydroxybenzoate carboxy-lyase, EC 4.1.1.-
   H+ + 3-Octaprenyl-4-hydroxybenzoate -> CO2 + 2-Octaprenylphenol  (cytosol)
   KEGG R04986

14. rxn03397_c0, EC 2.1.1.201
   S-Adenosyl-L-methionine + 2-Octaprenyl-6-methoxy-1,4-benzoquinone -> S-Adenosyl-homocysteine + H+ + 2-Octaprenyl-3-methyl-6-methoxy-1,4-benzoquinone  (cytosol)
   KEGG R04990

15. 2-Octaprenyl-3-methyl-6-methoxy-1,4-benzoquinone ,NADPH2:oxygen oxidoreductase, EC 1.14.13.-
   NADPH + O2 + H+ + 2-Octaprenyl-3-methyl-6-methoxy-1,4-benzoquinone -> H2O + NADP + 2-Octaprenyl-3-methyl-5-hydroxy-6-methoxy-1,4-benzoquinone  (cytosol)
   KEGG R06146

16. 3-demethylubiquinone-9 3-o-methyltransferase, EC 2.1.1.64
   S-Adenosyl-L-methionine + 2-Octaprenyl-3-methyl-5-hydroxy-6-methoxy-1,4-benzoquinone -> S-Adenosyl-homocysteine + H+ + Ubiquinone-8  (cytosol)
   KEGG R05614

17. S-adenosyl-L-methionine:3-(all-trans-octaprenyl)benzene-1,2-diol 2-O-methyltransferase, EC 2.1.1.222
   S-Adenosyl-L-methionine + 2-Octaprenyl-6-hydroxyphenol -> S-Adenosyl-homocysteine + H+ + 2-Octaprenyl-6-methoxyphenol  (cytosol)
   KEGG R04988